Path2Models BMID000000142007: Reactions with no subsystem (part 3 of 4)
Organism: Propionibacterium acnes TypeIA2 P.acn31
679 reactions and 359 genes.

reaction | equation | compartment | EC | gene rule | PMID
MNXR24132_i | H(+) + a trans-Δ3-cis-Δ5-dodecenoyl-[acp] + NADPH ⇌ a cis-Δ5-dodecenoyl-[acp] + NADP(+) | intracellular | 1.3.1.10 | - | -
MNXR23864_i | H(+) + NADPH + a 3-oxo-hexanoyl-[acp] ⇌ an (R)-3-hydroxyhexanoyl-[acp] + NADP(+) | intracellular | 1.1.1.100 | - | -
MNXR64086_i | H(+) + a cis-delta17-3-oxo-C36:1-[acp] + NADPH ⇌ a cis-delta17-3-hydroxyC36:1-[acp] + NADP(+) | intracellular | 1.1.1.100 | - | -
MNXR62733_i | H(+) + NADPH + 3-oxo-eicosatrienoyl-CoA ⇌ NADP(+) + 3-hydroxy-eicosatrienoyl-CoA | intracellular | 1.1.1.100 | MetaCyc_GJUU_1530_MONOMER | -
MNXR23861_i | H(+) + NADPH + an acetoacetyl-[acp] ⇌ NADP(+) + a (R)-3-hydroxybutanoyl-[acp] | intracellular | 1.1.1.100 | MetaCyc_GJUU_1530_MONOMER | -
MNXR62989_i | H(+) + NADPH + 3-oxo-docosapentaenoyl-CoA ⇌ NADP(+) + 3-hydroxy-docosapentaenoyl-CoA | intracellular | 1.1.1.100 | MetaCyc_GJUU_1530_MONOMER | -
RXN-14014 | (4S)-4-hydroxy-2,3,4,5-tetrahydro-(2S)-dipicolinate + NADPH + H(+) ⇌ (S)-2,3,4,5-tetrahydrodipicolinate(2-) + NADP(+) + H2O | intracellular | - | MetaCyc_GJUU_1470_MONOMER or MetaCyc_GJUU_2224_MONOMER | -
MNXR3146_i | H(+) + (S)-2-hydroxy-2-ethyl-3-oxobutanoate + NADPH ⇌ (2R,3R)-2,3-dihydroxy-3-methylpentanoate + NADP(+) | intracellular | 1.1.1.86 | MetaCyc_GJUU_1362_MONOMER | -
MNXR1262_i | H(+) + cobalt-precorrin-6A + NADPH ⇌ cobalt-precorrin-6B + NADP(+) | intracellular | - | - | -
MNXR17541_i | H(+) + S-adenosyl-L-homocysteine + cobalt-precorrin-7 ⇌ S-adenosyl-L-methionine + cobalt-precorrin-6B | intracellular | 2.1.1.- | MetaCyc_GJUU_403_MONOMER | -
MNXR57541_i | H(+) + S-adenosyl-L-homocysteine + N1-methylguanine9 in tRNA ⇌ guanine9 in tRNA + S-adenosyl-L-methionine | intracellular | 2.1.1.221 | MetaCyc_GJUU_1432_MONOMER | -
MNXR57540_i | H(+) + S-adenosyl-L-homocysteine + N1-methylguanine37 in tRNA ⇌ guanine37 in tRNA + S-adenosyl-L-methionine | intracellular | 2.1.1.228 | MetaCyc_GJUU_1432_MONOMER | -
MNXR37817_i | S-adenosyl-L-homocysteine + cobalt-precorrin-5A ⇌ S-adenosyl-L-methionine + cobalt-precorrin-4 | intracellular | 2.1.1.133 | MetaCyc_GJUU_402_MONOMER | -
MNXR37816_i | H(+) + S-adenosyl-L-methionine + cobalt-precorrin-3 ⇌ S-adenosyl-L-homocysteine + cobalt-precorrin-4 | intracellular | 2.1.1.131 | MetaCyc_GJUU_403_MONOMER | -
MNXR37815_i | H(+) + S-adenosyl-L-homocysteine + cobalt-precorrin-3 ⇌ S-adenosyl-L-methionine + cobalt-precorrin-2 | intracellular | 2.1.1.151 | MetaCyc_GJUU_401_MONOMER | -
MNXR49040_i | H(+) + biotin + 2 5'-deoxyadenosine + 2 L-methionine zwitterion + an unsulfurated sulfur acceptor ⇌ dethiobiotin(1-) + 2 S-adenosyl-L-methionine + S-sulfanyl-[acceptor] | intracellular | 2.8.1.6 | MetaCyc_GJUU_1399_MONOMER | -
MNXR62633_i | H(+) + L-cysteine zwitterion + a sulfur acceptor ⇌ L-alanine zwitterion + S-sulfanyl-[acceptor] | intracellular | 2.8.1.7 | MetaCyc_GJUU_1541_MONOMER | -
MNXR49832_i | L-cysteine zwitterion + a [ThiI sulfur-carrier protein]-L-cysteine ⇌ a [ThiI sulfur-carrier protein]-S-sulfanylcysteine + L-alanine zwitterion | intracellular | 2.8.1.7 | MetaCyc_GJUU_1541_MONOMER | -
MNXR24016_i | a ThiI sulfur-carrier protein + AMP + a thiocarboxy-adenylated-[ThiS-Protein] ⇌ a [ThiI sulfur-carrier protein]-S-sulfanylcysteine + a carboxy-adenylated-[ThiS sulfur-carrier protein] | intracellular | - | - | -
MNXR49698_i | S-adenosyl-L-homocysteine + a methylated methyl acceptor ⇌ S-adenosyl-L-methionine + a demethylated methyl acceptor | intracellular | 2.1.1.- | - | -
MNXR20781_i | S-adenosyl-L-methionine + an inactive ribonucleoside triphosphate reductase ⇌ an active ribonucleoside triphosphate reductase + 5'-deoxyadenosine + L-methionine zwitterion | intracellular | 1.97.1.- | MetaCyc_GJUU_2074_MONOMER | -
MNXR63596_i | thioredoxin + a protein-L-methionine-(S)-S-oxide ⇌ thioredoxin disulfide + H2O + L-methionine zwitterion | intracellular | 1.8.4.11 | MetaCyc_GJUU_551_MONOMER | -
MNXR64198_i | thioredoxin ⇌ thioredoxin disulfide + 2 e(-) | intracellular | - | - | -
MNXR63926_i | thioredoxin + alkyl hydroperoxide ⇌ thioredoxin disulfide + H2O + a primary alcohol | intracellular | 1.11.1.15 | MetaCyc_GJUU_1626_MONOMER or MetaCyc_GJUU_1945_MONOMER | -
MNXR61891_i | acceptor beta-D-glucuronoside + H2O ⇌ a primary alcohol + D-glucuronate | intracellular | 3.2.1.31 | MetaCyc_GJUU_2280_MONOMER | -
Glycerophosphodiester glycerophosphohydrolase | H2O + glycerol 1-phosphodiester ⇌ H(+) + sn-glycerol 3-phosphate(2-) + a primary alcohol | intracellular | 3.1.4.46 | MetaCyc_GJUU_1207_MONOMER or MetaCyc_GJUU_1795_MONOMER | -
MNXR37387_i | a primary alcohol + 2 an oxidized cytochrome c550 ⇌ aldehyde + 2 a reduced cytochrome c550 | intracellular | 1.1.2.8 | MetaCyc_GJUU_24_MONOMER | -
aldehyde:NADP+ oxidoreductase | H2O + aldehyde + NADP(+) ⇌ 2 H(+) + NADPH + fatty acid anion | intracellular | 1.2.1.4, 1.2.1.5 | MetaCyc_GJUU_75_MONOMER or MetaCyc_GJUU_1703_MONOMER | -
Acyl-CoA hydrolase | H2O + acyl-CoA ⇌ H(+) + CoA + fatty acid anion | intracellular | 3.1.2.18, 3.1.2.19, 3.1.2.20 | MetaCyc_GJUU_1009_MONOMER | -
1,2-Diacyl-sn-glycerol acylhydrolase | H2O + 1,2-diacyl-sn-glycerol ⇌ H(+) + 2-acylglycerol + fatty acid anion | intracellular | 3.1.1.-, 3.1.1.3 | - | -
MNXR63184_i | 2-acylglycerol ⇌ a monoacylglycerol | intracellular | - | - | -
alcohol:azurin oxidoreductase | a primary alcohol + an oxidized azurin ⇌ aldehyde + a reduced azurin | intracellular | 1.1.9.1 | MetaCyc_GJUU_24_MONOMER | -
MNXR37386_i | 2 an oxidized cytochrome cL + a primary alcohol ⇌ 2 a reduced cytochrome cL + aldehyde | intracellular | 1.1.2.7 | MetaCyc_GJUU_24_MONOMER | -
primary_alcohol:NADP+ oxidoreductase | H(+) + aldehyde + NADPH ⇌ NADP(+) + a primary alcohol | intracellular | 1.1.1.2, 1.1.1.71 | MetaCyc_GJUU_24_MONOMER | -
MNXR62107_i | H2O + NAD(+) + a primary alcohol ⇌ H(+) + NADH(2-) + alkyl hydroperoxide | intracellular | 1.8.1.- | MetaCyc_GJUU_1946_MONOMER | -
MNXR61450_i | [protein]-disulfide + H2O + a primary alcohol ⇌ alkyl hydroperoxide + 2 peptidyl-cysteine | intracellular | 1.11.1.15 | MetaCyc_GJUU_1626_MONOMER or MetaCyc_GJUU_1945_MONOMER | -
MNXR61487_i | a DNA containing 6-O-methylguanine + peptidyl-cysteine ⇌ DNA (without 6-O-methylguanine) + a protein-S-methyl-L-cysteine | intracellular | 2.1.1.63 | MetaCyc_GJUU_705_MONOMER | -
MNXR9877_i | 2 H(+) + AMP + NMNH ⇌ NADH(2-) + H2O | intracellular | 3.6.1.18, 3.6.1.22, 3.6.1.9 | MetaCyc_GJUU_1028_MONOMER | -
MNXR22348_i | NADH(2-) + H2O ⇌ (6S)-6beta-hydroxy-1,4,5,6-tetrahydronicotinamide adenine dinucleotide | intracellular | - | - | -
MNXR23934_i | H(+) + NADH(2-) + a trans-octadec-2-enoyl-[acp] ⇌ a stearoyl-[acp] + NAD(+) | intracellular | 1.3.1.9 | - | -
MNXR63775_i | H2O + a stearoyl-[acp] ⇌ H(+) + stearate + holo-[acyl-carrier protein] | intracellular | 3.1.2.14 | - | -
RXN3O-1803 | a palmitoyl-[acp] + a malonyl-[acp] ⇌ a 3-oxo-stearoyl-[acp] + CO(2) + holo-[acyl-carrier protein] | intracellular | - | - | -
MNXR63788_i | H(+) + a palmitoyl-[acp] + malonyl-CoA ⇌ a 3-oxo-stearoyl-[acp] + CoA + CO(2) | intracellular | 2.3.1.41 | - | -
MNXR62640_i | 2 H(+) + 2-Methyl-4-amino-5-hydroxymethylpyrimidine diphosphate + 2-(2-carboxy-4-methylthiazol-5-yl)ethyl phosphate ⇌ diphosphate(3-) + CO(2) + thiamine(1+) monophosphate(2-) | intracellular | 2.5.1.3 | MetaCyc_GJUU_109_MONOMER or MetaCyc_GJUU_868_MONOMER | -
MNXR3069_i | D-threo-isocitrate(3-) + NADP(+) ⇌ CO(2) + 2-oxoglutarate + NADPH | intracellular | 1.1.1.42 | MetaCyc_GJUU_1700_MONOMER | -
MNXR3068_i | D-threo-isocitrate(3-) + NAD(+) ⇌ NADH(2-) + CO(2) + 2-oxoglutarate | intracellular | 1.1.1.286, 1.1.1.41 | MetaCyc_GJUU_1700_MONOMER | -
MNXR62712_i | H(+) + 2-oxoglutarate + an aminated amine donor ⇌ L-glutamate + a deaminated amine donor | intracellular | 2.6.1.- | - | -
MNXR63637_i | H(+) + an aminated amine donor + vanillin ⇌ vanillylamine + a deaminated amine donor | intracellular | 2.6.1.- | MetaCyc_GJUU_32_MONOMER | -
MNXR37935_i | a 5,10-methylene-tetrahydrofolate + ATP + L-glutamate ⇌ a 5,10-methylene-tetrahydrofolate + ADP + phosphate | intracellular | 6.3.2.17 | - | -
MNXR37108_i | a tetrahydrofolate-glutamate + ATP + L-glutamate ⇌ a tetrahydrofolate-glutamate + ADP + phosphate | intracellular | 6.3.2.17 | - | -
MNXR63001_i | L-glutamate + N-acetylglutaminylglutamine amide ⇌ L-glutamine zwitterion + N-acetylglutaminylglutamine | intracellular | - | MetaCyc_GJUU_947_MONOMER | -
MNXR63000_i | H(+) + CoA + H2O + N-acetylglutaminylglutamine ⇌ acetyl-CoA(4-) + 2 L-glutamine zwitterion | intracellular | - | - | -
MNXR63875_i | a biotinylated [BCCP dimer] + malonyl-CoA ⇌ a carboxylated-biotinylated [BCCP dimer] + acetyl-CoA(4-) | intracellular | 6.4.1.2 | - | -
MNXR20175_i | H(+) + a carboxylated-biotinylated [BCCP dimer] + ADP + phosphate ⇌ ATP + bicarbonate + a biotinylated [BCCP dimer] | intracellular | 6.3.4.14 | MetaCyc_GJUU_1270_MONOMER | -
R07641 | 2 H(+) + carbamoyl phosphate(2-) + 2 ADP + phosphate ⇌ NH4(+) + 2 ATP + bicarbonate | intracellular | 6.3.4.16, 6.3.5.5 | MetaCyc_GJUU_978_MONOMER or MetaCyc_GJUU_979_MONOMER | -
MNXR61852_i | H(+) + ADP + phosphate + malonyl-CoA ⇌ acetyl-CoA(4-) + ATP + bicarbonate | intracellular | 6.4.1.2 | MetaCyc_GJUU_1670_MONOMER | -
MNXR62080_i | H(+) + ADP + phosphate + (S)-methylmalonyl-CoA ⇌ ATP + bicarbonate + propanoyl-CoA | intracellular | 6.4.1.3 | MetaCyc_GJUU_1670_MONOMER | -
MNXR6776_i | oxaloacetate + phosphate ⇌ bicarbonate + phosphoenolpyruvate | intracellular | 4.1.1.31 | - | -
MNXR61613_i | pyruvate + 3'-phospho-L-histidine ⇌ a [protein]-L-histidine + phosphoenolpyruvate | intracellular | 2.7.3.9 | MetaCyc_GJUU_342_MONOMER | -
MNXR61610_i | sucrose + 3'-phospho-L-histidine ⇌ a [protein]-L-histidine + sugar phosphate | intracellular | 2.7.1.69 | MetaCyc_GJUU_670_MONOMER or MetaCyc_GJUU_1123_MONOMER | -
MNXR19579_i | H(+) + a protein N-phospho-L-histidine + ADP ⇌ ATP + a [protein]-L-histidine | intracellular | 2.7.13.3 | MetaCyc_GJUU_64_MONOMER or MetaCyc_GJUU_285_MONOMER or MetaCyc_GJUU_351_MONOMER or MetaCyc_GJUU_396_MONOMER or MetaCyc_GJUU_846_MONOMER or MetaCyc_GJUU_907_MONOMER or MetaCyc_GJUU_924_MONOMER or MetaCyc_GJUU_1057_MONOMER or MetaCyc_GJUU_1248_MONOMER or MetaCyc_GJUU_1322_MONOMER or MetaCyc_GJUU_2046_MONOMER | -
Phosphoenolpyruvate:glycerone phosphotransferase | pyruvate + glycerone phosphate ⇌ glycerone + phosphoenolpyruvate | intracellular | 2.7.1.121 | MetaCyc_GJUU_618_MONOMER or MetaCyc_GJUU_1902_MONOMER or MetaCyc_GJUU_1903_MONOMER | -
MNXR62031_i | H(+) + (S)-methylmalonyl-CoA ⇌ CO(2) + propanoyl-CoA | intracellular | 4.1.1.41 | MetaCyc_GJUU_1670_MONOMER | -
MNXR63862_i | H(+) + (R)-methylmalonyl-CoA ⇌ CO(2) + propanoyl-CoA | intracellular | 4.1.1.41 | MetaCyc_GJUU_1670_MONOMER | -
MNXR62675_i | H(+) + NADH(2-) + propanoyl-CoA ⇌ CoA + NAD(+) + propanal | intracellular | 1.2.1.- | MetaCyc_GJUU_1703_MONOMER | -
RXN-13872 | NAD(+) ⇌ cyclic ADP-ribose: C15H20N5O13P2 + nicotinamide | intracellular | - | - | -
RXN-13873 | cyclic ADP-ribose: C15H20N5O13P2 + H2O ⇌ ADP-D-ribose + H(+) | intracellular | - | - | -
MNXR22914_i | H(+) + NADH(2-) + 3-methylthiopropanal ⇌ 3-methylthiopropanol + NAD(+) | intracellular | 1.1.1.1 | MetaCyc_GJUU_24_MONOMER | -
MNXR5767_i | H(+) + NADH(2-) + oxalatosuccinate(3-) ⇌ D-threo-isocitrate(3-) + NAD(+) | intracellular | 1.1.1.-, 1.1.1.41 | MetaCyc_GJUU_1700_MONOMER | -
MNXR444_i | H2O + cis-aconitate(3-) ⇌ D-threo-isocitrate(3-) | intracellular | 4.2.1.3 | - | -
RXN-14047 | citrate ⇌ D-threo-isocitrate(3-) | intracellular | - | MetaCyc_GJUU_1041_MONOMER | -
MNXR5632_i | H(+) + oxalatosuccinate(3-) + NADPH ⇌ D-threo-isocitrate(3-) + NADP(+) | intracellular | 1.1.1.-, 1.1.1.42 | MetaCyc_GJUU_1700_MONOMER | -
RXN-14023 | glycolaldehyde + H(+) + NADPH ⇌ ethylene glycol + NADP(+) | intracellular | - | MetaCyc_GJUU_75_MONOMER or MetaCyc_GJUU_1703_MONOMER | -
MNXR62516_i | H(+) + H(+) + apo-4'-lycopenoate + NADPH ⇌ apo-4'-lycopenal + H2O + NADP(+) | intracellular | 1.2.1.- | MetaCyc_GJUU_75_MONOMER or MetaCyc_GJUU_1703_MONOMER | -
MNXR24381_i | a (1'-hydroxy-3',5'-dioxo-2'-(3''-oxobutanoyl)cyclohexyl)-3,5-dioxohexanethioate-[PKS-acp] + NADPH ⇌ a (1',5'-dihydroxy-3'-oxo-2'-(3''-oxobutanoyl)cyclohexyl)-3,5-dioxohexanethioate-[PKS-acp] + NADP(+) | intracellular | 1.3.1.- | MetaCyc_GJUU_550_MONOMER or MetaCyc_GJUU_584_MONOMER or MetaCyc_GJUU_1413_MONOMER or MetaCyc_GJUU_2066_MONOMER | -
MNXR22677_i | H(+) + N-acetyl-L-2-aminoadipate 6-phosphate + NADPH ⇌ N-acetyl-L-2-aminoadipate semialdehyde + NADP(+) + phosphate | intracellular | - | MetaCyc_GJUU_1337_MONOMER | -
MNXR4977_i | H(+) + NADH(2-) + D-tagaturonate ⇌ D-altronate + NAD(+) | intracellular | 1.1.1.58 | MetaCyc_GJUU_2275_MONOMER | -
Secondary_alcohol:NAD+ oxidoreductase | H(+) + NADH(2-) + ketone ⇌ a secondary alcohol + NAD(+) | intracellular | 1.1.1.1, 1.1.1.- | MetaCyc_GJUU_24_MONOMER | -
MNXR37188_i | H(+) + NADH(2-) + keto-D-fructuronate ⇌ D-mannonate + NAD(+) | intracellular | 1.1.1.57 | MetaCyc_GJUU_2275_MONOMER | -
MNXR21100_i | H(+) + NADH(2-) + 3-methoxy-4-hydroxyphenylglycolaldehyde ⇌ 3-methoxy-4-hydroxyphenylglycol + NAD(+) | intracellular | 1.1.1.1 | MetaCyc_GJUU_24_MONOMER | -
RXN66-478 | phytol + NAD(+) ⇌ phytenal: C20H38O + NADH(2-) + H(+) | intracellular | - | MetaCyc_GJUU_24_MONOMER | -
MNXR22349_i | NADH(2-) + H2O ⇌ (6R)-6beta-hydroxy-1,4,5,6-tetrahydronicotinamide adenine dinucleotide | intracellular | - | - | -
3-Methylbutanol:NAD(P) oxidoreductase | H(+) + NADH(2-) + 3-methylbutanal ⇌ isoamylol + NAD(+) | intracellular | 1.1.1.1, 1.1.1.265 | MetaCyc_GJUU_24_MONOMER | -
MNXR22689_i | H(+) + NADH(2-) + 3-indoleglycolaldehyde ⇌ NAD(+) + indole-3-glycol | intracellular | 1.1.1.1 | MetaCyc_GJUU_24_MONOMER | -
MNXR22890_i | H(+) + NADH(2-) + isobutyraldehyde ⇌ isobutanol + NAD(+) | intracellular | 1.1.1.1 | MetaCyc_GJUU_24_MONOMER | -
MNXR22908_i | H(+) + NADH(2-) + 2-methylbutanal ⇌ 2-methylbutan-1-ol + NAD(+) | intracellular | 1.1.1.1 | MetaCyc_GJUU_24_MONOMER | -
MNXR21032_i | H(+) + NADH(2-) + (5-hydroxyindol-3-yl)acetaldehyde ⇌ NAD(+) + 5-hydroxytryptophol | intracellular | 1.1.1.1 | MetaCyc_GJUU_24_MONOMER | -
acetyl-CoA:acetoin O-acetyltransferase | H(+) + NADH(2-) + acetyl-CoA(4-) + acetaldehyde ⇌ CoA + acetoin + NAD(+) | intracellular | 2.3.1.190 | - | -
3-methyl-2-oxobutanoate:NAD+ oxidoreductase (CoA-mehtylpropanoylating) | CoA + 3-methyl-2-oxobutanoate + NAD(+) ⇌ NADH(2-) + CO(2) + isobutyryl-CoA | intracellular | 1.2.1.25 | MetaCyc_GJUU_2028_MONOMER | -
MNXR63219_i | H(+) + a 2(R)-hydroperoxy fatty acid ⇌ CO(2) + H2O + fatty aldehyde | intracellular | - | - | -
MNXR64061_i | H(+) + 2-carboxyl-cerotoyl-CoA ⇌ hexacosanoyl-CoA + CO(2) | intracellular | 6.4.1.3 | MetaCyc_GJUU_1670_MONOMER | -
MNXR20389_i | glycine + a [glycine-cleavage complex H protein] N6-lipoyl-L-lysine ⇌ a [glycine-cleavage complex H protein] N6-aminomethyldihydrolipoyl-L-lysine + CO(2) | intracellular | 1.4.4.2 | MetaCyc_GJUU_740_MONOMER | -
MNXR24112_i | H(+) + pyruvate + a [pyruvate dehydrogenase E2 protein] N6-lipoyl-L-lysine ⇌ CO(2) + a [pyruvate dehydrogenase E2 protein] N6-S-acetyldihydrolipoyl-L-lysine | intracellular | 1.2.4.1 | MetaCyc_GJUU_970_MONOMER or MetaCyc_GJUU_1468_MONOMER or MetaCyc_GJUU_2029_MONOMER | -
MNXR62612_i | Thiamine diphosphate + a [pyruvate dehydrogenase E2 protein] N6-S-acetyldihydrolipoyl-L-lysine ⇌ a [pyruvate dehydrogenase E2 protein] N6-lipoyl-L-lysine + 2-Hydroxyethyl-ThPP | intracellular | - | MetaCyc_GJUU_970_MONOMER or MetaCyc_GJUU_1468_MONOMER or MetaCyc_GJUU_2029_MONOMER | -
2-Acetolactate pyruvate-lyase (carboxylating) | pyruvate + 2-Hydroxyethyl-ThPP ⇌ H(+) + 2-acetyllactate + Thiamine diphosphate | intracellular | 2.2.1.6 | TIA2EST36_06830 | -
MNXR57101_i | H(+) + AMP + Thiamine diphosphate ⇌ ATP + thiamine(1+) | intracellular | 2.7.6.2 | - | -
MNXR5047_i | H2O + thiamine(1+) monophosphate(2-) ⇌ thiamine(1+) + phosphate | intracellular | 3.1.3.2 | MetaCyc_GJUU_1939_MONOMER | -
MNXR62231_i | 2-Hydroxymuconate semialdehyde + CO(2) ⇌ H(+) + H(+) + 2-hydroxy-5-carboxymuconate-6-semialdehyde | intracellular | - | - | -
MNXR21085_i | H(+) + 2-hydroxy-5-carboxymuconate-6-semialdehyde ⇌ 3,4-dihydroxybenzoate + dioxygen | intracellular | - | - | -
MNXR37809_i | 2 H(+) + dioxygen + L-tryptophan zwitterion ⇌ N-formylkynurenine | intracellular | 1.13.11.11, 1.13.11.52 | MetaCyc_GJUU_1048_MONOMER | -
superoxide:superoxide oxidoreductase | 2 H(+) + 2 superoxide ⇌ hydrogen peroxide + dioxygen | intracellular | 1.15.1.1 | MetaCyc_GJUU_1776_MONOMER | -
MNXR22215_i | 2 Fe(2+) + 2 dioxygen ⇌ 2 Fe(3+) + 2 superoxide | intracellular | - | - | -
MNXR62621_i | H(+) + Fe(2+) + hydrogen peroxide ⇌ Fe(3+) + H2O + hydroxyl | intracellular | - | - | -
MNXR62372_i | H(+) + 8-oxo-dGTP ⇌ dGTP(3-) + hydroxyl | intracellular | - | - | -
MNXR62371_i | H(+) + 8-oxo-GTP ⇌ GTP + hydroxyl | intracellular | - | - | -
MNXR22261_i | H(+) + 2-iminoacetate + hydrogen peroxide ⇌ glycine + dioxygen | intracellular | 1.4.3.19 | MetaCyc_GJUU_508_MONOMER | -
MNXR63160_i | H2O + 4-hydroxy-2-nonenal-[Cys-Gly] conjugate ⇌ glycine + 4-hydroxy-2-nonenal-[L-Cys] conjugate | intracellular | 3.4.11.2 | MetaCyc_GJUU_1936_MONOMER | -
MNXR36124_i | S-alkyl-L-cysteine + glycine ⇌ a [Cys-Gly]-S-conjugate + H2O | intracellular | 3.4.11.2 | MetaCyc_GJUU_1936_MONOMER | -
D-alanine:oxygen oxidoreductase (deaminating) | NH4(+) + hydrogen peroxide + pyruvate ⇌ D-alanine zwitterion + H2O + dioxygen | intracellular | 1.4.3.19, 1.4.3.3 | MetaCyc_GJUU_508_MONOMER | -
UDP-N-acetylmuramoyl-L-alanyl-D-glutamyl-6-carboxy-L-lysyl-D-alanyl-D-alanine carboxypeptidase | D-alanine zwitterion + UDP-N-acetylmuramoyl-L-alanyl-D-glutamyl-meso-2,6-diaminoheptanedioate-D-alanine(4-) ⇌ UDP-N-acetylmuramoyl-L-alanyl-D-glutamyl-6-carboxy-L-lysyl-D-alanyl-D-alanine + H2O | intracellular | 3.4.17.8 | MetaCyc_GJUU_255_MONOMER | -
MNXR62269_i | UDP-N-acetylmuramoyl-L-alanyl-D-glutamyl-6-carboxy-L-lysyl-D-alanyl-D-alanine + trans,octacis-decaprenyl phosphate ⇌ N-acetylmuramoyl-pentapeptide-diphospho-decaprenol + UMP(2-) | intracellular | 2.7.8.- | MetaCyc_GJUU_751_MONOMER | -
MNXR62270_i | H(+) + N-acetylglucosamine--N-acetylmuramyl-(pentapeptide) pyrophosphoryl-decaprenol + UDP ⇌ N-acetylmuramoyl-pentapeptide-diphospho-decaprenol + UDP-N-acetyl-alpha-D-glucosamine(2-) | intracellular | 2.4.1.227 | MetaCyc_GJUU_754_MONOMER | -
MNXR62354_i | H(+) + N-acetylmuramoyl-L-alanyl-D-glutamyl-L-lysyl-D-alanine-diphosphoundecaprenyl-N-acetylglucosamine + UDP ⇌ N-acetylmuramoyl-L-alanyl-γ-D-glutamyl-L-lysyl- D-alanyl-diphosphoundecaprenol + UDP-N-acetyl-alpha-D-glucosamine(2-) | intracellular | 2.4.1.227 | - | -
MNXR37391_i | ditrans,octacis-undecaprenyl phosphate + UDP-N-acetylmuramoyl-L-alanyl-γ-D-glutamyl-L-lysyl-D-alanine ⇌ N-acetylmuramoyl-L-alanyl-γ-D-glutamyl-L-lysyl- D-alanyl-diphosphoundecaprenol + UMP(2-) | intracellular | 2.7.8.13 | MetaCyc_GJUU_751_MONOMER | -
RXN-14025 | UMP(2-) + H2O ⇌ uridine + phosphate | intracellular | - | - | -
MNXR6175_i | H2O + uridine ⇌ uracil + aldehydo-D-ribose | intracellular | 3.2.2.3 | MetaCyc_GJUU_2012_MONOMER | -
MNXR20082_i | H2O + adenosine ⇌ adenine + aldehydo-D-ribose | intracellular | 3.2.2.7 | MetaCyc_GJUU_2012_MONOMER | -
MNXR62118_i | H(+) + ADP + D-ribose 5-phosphate ⇌ aldehydo-D-ribose + ATP | intracellular | 2.7.1.15 | MetaCyc_GJUU_1194_MONOMER | -
MNXR5507_i | H2O + cytidine ⇌ aldehydo-D-ribose + cytosine | intracellular | 3.2.2.- | - | -
MNXR24255_i | beta-D-ribose ⇌ aldehydo-D-ribose | intracellular | - | - | -
MNXR24172_i | H2O + guanosine ⇌ aldehydo-D-ribose + guanine | intracellular | 3.2.2.1 | - | -
MNXR24137_i | uracil + an AP(apurinic or apyrimidinic) site created by glycosylic bond cleavage ⇌ a DNA with uracil | intracellular | 3.2.2.27 | MetaCyc_GJUU_553_MONOMER or MetaCyc_GJUU_1219_MONOMER | -
MNXR36198_i | UDP-N-acetylmuramoyl-L-alanyl-gamma-D-glutamyl-L-lysyl-D-alanyl-D-alanine(3-) + ditrans,octacis-undecaprenyl phosphate ⇌ undecaprenyldiphosphonato-N-acetylmuramoyl-L-alanyl-D-gamma-glutamyl-L-lysyl-D-alanyl-D-alanine + UMP(2-) | intracellular | 2.7.8.13 | MetaCyc_GJUU_751_MONOMER | -
MNXR62348_i | a peptidoglycan dimer (meso-diaminopimelate containing) + 2 H2O ⇌ a peptidoglycan with D,D cross-links (meso-diaminopimelate containing) + 2 D-alanine zwitterion + Undecaprenyl diphosphate | intracellular | 3.4.16.4 | MetaCyc_GJUU_255_MONOMER | -
MNXR62358_i | H(+) + a peptidoglycan with D,D cross-link (E. faecium) + 4 D-alanine zwitterion + Undecaprenyl diphosphate ⇌ 2 a peptidoglycan dimer (E. faeciums) + 3 H2O | intracellular | 3.4.16.4 | MetaCyc_GJUU_255_MONOMER | -
MNXR62278_i | H(+) + a peptidoglycan with D,D cross-link (S. aureus) + 4 D-alanine zwitterion + Undecaprenyl diphosphate ⇌ 2 a peptidoglycan dimer (S. aureus) + 3 H2O | intracellular | 3.4.16.4 | MetaCyc_GJUU_255_MONOMER | -
MNXR35070_i | D-alanine zwitterion + UDP-N-acetylmuramoyl-L-alanyl-γ-D-glutamyl-L-lysyl-D-alanine ⇌ UDP-N-acetylmuramoyl-L-alanyl-gamma-D-glutamyl-L-lysyl-D-alanyl-D-alanine(3-) + H2O | intracellular | 3.4.17.14 | MetaCyc_GJUU_255_MONOMER | -
MNXR26369_i | H(+) + UDP-N-acetylmuramoyl-L-alanyl-gamma-D-glutamyl-L-lysyl-D-alanyl-D-alanine(3-) + ADP + phosphate ⇌ ATP + D-alanyl-D-alanine + UDP-N-acetylmuramoyl-L-alanyl-D-gamma-glutamyl-L-lysine(3-) | intracellular | 6.3.2.10 | MetaCyc_GJUU_750_MONOMER | -
MNXR19851_i | D-alanine zwitterion + a N-acetylglucosamine--N-acetylmuramyl-(tetrapeptide) pyrophosphoryl-undecaprenol ⇌ a lipid II + H2O | intracellular | 3.4.16.4 | MetaCyc_GJUU_255_MONOMER | -
MNXR21182_i | 4 H2O + 2 a peptidoglycan dimer (mycobacteria) ⇌ H(+) + a peptidoglycan with D,D cross-links (mycobacteria) + 4 D-alanine zwitterion + ω, mono-trans,octa-cis-decaprenyl diphosphate | intracellular | - | MetaCyc_GJUU_2089_MONOMER | -
MNXR21372_i | H(+) + ω, mono-trans,octa-cis-decaprenyl diphosphate + a peptidoglycan dimer (mycobacteria) ⇌ 2 N-acetylglucosamine--N-acetylmuramyl-(pentapeptide) pyrophosphoryl-decaprenol | intracellular | 2.4.1.- | MetaCyc_GJUU_2089_MONOMER | -
MNXR21181_i | 4 H2O + 2 a peptidoglycan dimer (mycobacteria) ⇌ H(+) + a peptidoglycan with L,D cross-links (mycobacteria) + 4 D-alanine zwitterion + ω, mono-trans,octa-cis-decaprenyl diphosphate | intracellular | - | MetaCyc_GJUU_2218_MONOMER | -
MNXR62356_i | H(+) + a peptidoglycan tetramer with L,D cross-links (L-lys-D-Asn-L-Lys) + 4 D-alanine zwitterion + Undecaprenyl diphosphate ⇌ 2 a peptidoglycan dimer (tetrapeptide) + 3 H2O | intracellular | 3.4.16.- | - | -
MNXR62355_i | H(+) + a peptidoglycan dimer (tetrapeptide) + Undecaprenyl diphosphate ⇌ 2 N-acetylmuramoyl-L-alanyl-D-isoglutaminyl-N-(β-D-asparaginyl)-L-lysyl-D-alanine-diphosphoundecaprenyl-N-acetylglucosamine | intracellular | 2.4.1.129 | - | -
MNXR21402_i | N-acetylmuramoyl-L-alanyl-D-isoglutaminyl-N-(β-D-asparatyl)-L-lysyl-D-alanine-diphosphoundecaprenyl-N-acetylglucosamine + NH4(+) ⇌ N-acetylmuramoyl-L-alanyl-D-isoglutaminyl-N-(β-D-asparaginyl)-L-lysyl-D-alanine-diphosphoundecaprenyl-N-acetylglucosamine + H2O | intracellular | - | - | -
MNXR61525_i | undecaprenyldiphosphonato-N-acetyl-(N-acetylglucosaminyl)muramoyl-L-alanyl-gamma-D-glutamyl-L-lysyl-D-alanyl-D-alanine + peptidoglycan ⇌ peptidoglycan + Undecaprenyl diphosphate | intracellular | 2.4.1.129 | MetaCyc_GJUU_2089_MONOMER | -
MNXR61699_i | H2O + peptidoglycan ⇌ N-acetyl-D-glucosamine + a peptidoglycan with cleaved N-acetyl-glucosamine | intracellular | 3.2.1.17 | MetaCyc_GJUU_1628_MONOMER | -
MNXR62645_i | H2O + beta-D-GlcpNAc-(1->4)-beta-D-GlcpNAc-(1->4)-beta-D-GlcpNAc ⇌ N-acetyl-D-glucosamine + N,N'-diacetylchitobiose | intracellular | 3.2.1.52 | MetaCyc_GJUU_1610_MONOMER | -
MNXR63920_i | H(+) + a peptidoglycan dimer (meso-diaminopimelate containing) + Undecaprenyl diphosphate ⇌ 2 N-acetylmuramoyl-L-alanyl-D-glutamyl-meso-2,6-diaminopimelyl-D-alanyl-D-alanine-diphosphoundecaprenyl-N-acetylglucosamine | intracellular | 2.4.1.129 | MetaCyc_GJUU_748_MONOMER | -
MNXR22886_i | H(+) + 3-methyl-2-oxobutanoate ⇌ CO(2) + isobutyraldehyde | intracellular | 4.1.1.72 | - | -
MNXR55224_i | H(+) + 1,4-dihydroxy-2-naphthoate + all-trans-Octaprenyl diphosphate ⇌ diphosphate(3-) + CO(2) + 2-demethylmenaquinol-8 | intracellular | 2.5.1.74 | MetaCyc_GJUU_1900_MONOMER | -
MNXR710_i | H(+) + S-adenosyl-L-homocysteine + menaquinol-8 ⇌ S-adenosyl-L-methionine + 2-demethylmenaquinol-8 | intracellular | 2.1.1.163 | MetaCyc_GJUU_1893_MONOMER | -
MNXR21608_i | N6-dimethyladenine1518/N6-dimethyladenine1519in 16S rRNA + 4 S-adenosyl-L-homocysteine ⇌ adenine1518/adenine1519 in 16S rRNA + 4 S-adenosyl-L-methionine | intracellular | 2.1.1.182 | MetaCyc_GJUU_514_MONOMER | -
MNXR2010_i | diphosphate(3-) + AMP + oleoyl-CoA(4-) ⇌ CoA + ATP + oleate | intracellular | 6.2.1.3 | MetaCyc_GJUU_1594_MONOMER or MetaCyc_GJUU_2183_MONOMER | -
MNXR22988_i | diphosphate(3-) + AMP + acyl-CoA ⇌ CoA + ATP + oleate | intracellular | 6.2.1.3 | MetaCyc_GJUU_1594_MONOMER or MetaCyc_GJUU_2183_MONOMER | -
MNXR62631_i | H2O + a dietary all-trans-retinyl ester ⇌ oleate + all-trans-retinol | intracellular | 3.1.1.3 | MetaCyc_GJUU_1756_MONOMER or MetaCyc_GJUU_1757_MONOMER or MetaCyc_GJUU_2038_MONOMER | -
MNXR62726_i | diphosphate(3-) + AMP + eicosapentaenoyl-CoA ⇌ CoA + all-cis-5,8,11,14,17-icosapentaenoate + ATP | intracellular | 6.2.1.3 | MetaCyc_GJUU_1594_MONOMER or MetaCyc_GJUU_2183_MONOMER | -
MNXR62670_i | 2 H(+) + 3-oxocholest-4-en-26-oate + CoA + ATP ⇌ diphosphate(3-) + AMP + 3-oxocholest-4-en-26-oyl-CoA | intracellular | 6.2.1.3 | MetaCyc_GJUU_1594_MONOMER or MetaCyc_GJUU_2183_MONOMER | -
MNXR55347_i | diphosphate(3-) + AMP + α-linolenoyl-CoA ⇌ CoA + ATP + alpha-linolenate | intracellular | 6.2.1.3 | MetaCyc_GJUU_1594_MONOMER or MetaCyc_GJUU_2183_MONOMER | -
MNXR22341_i | diphosphate(3-) + AMP + 3-[(3aS,4S,7aS)-7a-methyl-1,5-dioxo-octahydro-1H-inden-4-yl]propanoyl-CoA ⇌ CoA + ATP + 9,17-dioxo-1,2,3,4,10,19-hexanorandrostan-5-oate | intracellular | 6.2.1.3 | MetaCyc_GJUU_1594_MONOMER or MetaCyc_GJUU_2183_MONOMER | -
MNXR64141_i | diphosphate(3-) + AMP + a 3-methyl-branched 2,3,4-saturated fatty acyl-CoA ⇌ CoA + ATP + a 3-methyl-branched 2,3,4-saturated fatty acid | intracellular | 6.2.1.- | MetaCyc_GJUU_1594_MONOMER or MetaCyc_GJUU_2183_MONOMER | -
MNXR63945_i | H(+) + diphosphate(3-) + GTP ⇌ H(+) + guanosine 3'-diphosphate 5'-triphosphate + H2O | intracellular | 3.1.7.2 | MetaCyc_GJUU_1146_MONOMER | -
MNXR2015_i | diphosphate(3-) + AMP + linoleoyl-CoA(4-) ⇌ CoA + linoleate + ATP | intracellular | 6.2.1.3 | MetaCyc_GJUU_1594_MONOMER or MetaCyc_GJUU_2183_MONOMER | -
RXN66-483 | a 2-methyl branched 2,3,4-saturated fatty acid: + CoA + ATP ⇌ a 2-methyl branched 2,3,4-saturated fatty acyl-CoA: + diphosphate(3-) + AMP | intracellular | - | MetaCyc_GJUU_1594_MONOMER or MetaCyc_GJUU_2183_MONOMER | -
MNXR1994_i | caprate + CoA + ATP ⇌ diphosphate(3-) + AMP + decanoyl-CoA | intracellular | 6.2.1.3 | MetaCyc_GJUU_1594_MONOMER or MetaCyc_GJUU_2183_MONOMER | -
MNXR20784_i | H(+) + canavaninosuccinate + diphosphate(3-) + AMP ⇌ O-ureidohomoserine + ATP + L-aspartate(1-) | intracellular | 6.3.4.5 | MetaCyc_GJUU_2144_MONOMER | -
MNXR23556_i | carbamoyl phosphate(2-) + L-canaline ⇌ O-ureidohomoserine + phosphate | intracellular | 2.1.3.- | MetaCyc_GJUU_579_MONOMER or MetaCyc_GJUU_2063_MONOMER | -
MNXR20176_i | a biotinylated [BCCP monomer] + diphosphate(3-) + AMP ⇌ a [biotin-carboxyl-carrier protein monomer] + ATP + biotin | intracellular | 6.3.4.15 | MetaCyc_GJUU_1668_MONOMER | -
MNXR20434_i | ATP + a glutamine synthase ⇌ diphosphate(3-) + adenylyl-glutamine synthase | intracellular | 2.7.7.42 | MetaCyc_GJUU_661_MONOMER | -
MNXR36946_i | H2O + ribonucleoside triphosphate ⇌ H(+) + diphosphate(3-) + a nucleoside monophosphate | intracellular | 3.6.1.19 | MetaCyc_GJUU_533_MONOMER | -
MNXR36846_i | DNA ⇌ DNA + a nucleoside monophosphate | intracellular | 3.1.11.2 | MetaCyc_GJUU_1850_MONOMER | -
MNXR62054_i | H2O + a dinucleotide (nucleic acid) ⇌ 2 H(+) + 2 a nucleoside monophosphate | intracellular | 3.6.1.9 | MetaCyc_GJUU_1028_MONOMER | -
MNXR38001_i | a tRNA precursor with a 5' extension and a short 3' extension ⇌ a tRNA precursor with a 5' extension + a nucleoside monophosphate | intracellular | 3.1.13.5 | MetaCyc_GJUU_1043_MONOMER | -
MNXR37944_i | a tRNA precursor with a 5' extension and a long 3' trailer ⇌ a tRNA precursor with a 5' extension + a nucleoside monophosphate | intracellular | 3.1.13.1 | - | -
MNXR24308_i | a tRNA precursor with a 5' extension ⇌ a single-stranded RNA + an uncharged tRNA | intracellular | 3.1.26.5 | MetaCyc_GJUU_727_MONOMER | -
MNXR61664_i | messenger RNA ⇌ 2 a single-stranded RNA | intracellular | 3.1.26.-, 3.1.27.6 | MetaCyc_GJUU_1159_MONOMER | -
MNXR19665_i | a tRNA precursor with a 5' extension and a short 3' extension ⇌ a single-stranded RNA + a tRNA precursor with a short 3' extension | intracellular | 3.1.26.5 | MetaCyc_GJUU_727_MONOMER or MetaCyc_GJUU_2297_MONOMER | -
MNXR19663_i | RNase III mRNA processing substrate ⇌ RNase III processing product mRNA + 2 a single-stranded RNA | intracellular | 3.1.26.3 | MetaCyc_GJUU_727_MONOMER or MetaCyc_GJUU_1446_MONOMER | -
MNXR19661_i | RNase E degradation substrate mRNA ⇌ a single-stranded RNA | intracellular | 3.1.26.12 | MetaCyc_GJUU_727_MONOMER or MetaCyc_GJUU_1279_MONOMER | -
MNXR24321_i | RNase E mRNA processing substrate ⇌ RNase E processing product mRNA + a single-stranded RNA | intracellular | 3.1.26.12 | MetaCyc_GJUU_727_MONOMER or MetaCyc_GJUU_1279_MONOMER | -